Glyoxylate and dicarboxylate metabolism in Pseudomonas stutzeri 28a24
Subsystem of AGORA2 Pseudomonas stutzeri 28a24, a genome-scale metabolic model of Pseudomonas stutzeri 28a24, version 2.01. It holds 14 reactions and 24 genes.
Reactions are grouped by the subsystem they have in other AGORA2 strains.

1. Formate Dehydrogenase (FDH), EC 1.2.1.2
   Formate + NAD+ → CO2 + NADH  (cytoplasm)
   Genes: Pseudomonas_stutzeri_28a24__.RAST.CDS.1904 or Pseudomonas_stutzeri_28a24__.RAST.CDS.2319 or Pseudomonas_stutzeri_28a24__.RAST.CDS.2318 or Pseudomonas_stutzeri_28a24__.RAST.CDS.2316 or Pseudomonas_stutzeri_28a24__.RAST.CDS.2317 or Pseudomonas_stutzeri_28a24__.RAST.CDS.4166

2. Glycolaldehyde dehydrogenase (GCALDDr), EC 1.2.1.21
   glycolaldehyde + H2O + NAD+ ⇌ glycolate + 2 H+ + NADH  (cytoplasm)
   Genes: Pseudomonas_stutzeri_28a24__.RAST.CDS.1953

3. Glycolate oxidase (GLYCTO1), EC 1.1.3.15
   glycolate + O2 → glyoxylate + Hydrogen peroxide  (cytoplasm)
   Genes: unknown gene and Pseudomonas_stutzeri_28a24__.RAST.CDS.371

4. glyoxalate carboligase (GLXCL), EC 4.1.1.47
   2 glyoxylate + H+ → 2-Hydroxy-3-oxopropanoate + CO2  (cytoplasm)
   Genes: Pseudomonas_stutzeri_28a24__.RAST.CDS.1177

5. hydroxypyruvate isomerase (HPYRI), EC 5.3.1.22
   3-hydroxypyruvate ⇌ 2-Hydroxy-3-oxopropanoate  (cytoplasm)
   Genes: Pseudomonas_stutzeri_28a24__.RAST.CDS.1175 or Pseudomonas_stutzeri_28a24__.RAST.CDS.3239

6. tartronate semialdehyde reductase irreversible (TRSAR)
   2-Hydroxy-3-oxopropanoate + H+ + NADH → D-glycerate + NAD+  (cytoplasm)
   Genes: Pseudomonas_stutzeri_28a24__.RAST.CDS.3240 or Pseudomonas_stutzeri_28a24__.RAST.CDS.1174

7. tartronate semialdehyde reductase, NADP (TRSARry), EC 1.1.1.60
   2-Hydroxy-3-oxopropanoate + H+ + NADPH ⇌ D-glycerate + NADP+  (cytoplasm)
   Genes: Pseudomonas_stutzeri_28a24__.RAST.CDS.1174 or Pseudomonas_stutzeri_28a24__.RAST.CDS.3240

8. Glyoxylate Oxidase (GLXO1)
   glyoxylate + H2O + NAD+ → 2 H+ + NADH + oxalate(2-)  (cytoplasm)
   Genes: Pseudomonas_stutzeri_28a24__.RAST.CDS.2059 or Pseudomonas_stutzeri_28a24__.RAST.CDS.3654 or Pseudomonas_stutzeri_28a24__.RAST.CDS.4293 or Pseudomonas_stutzeri_28a24__.RAST.CDS.889

9. Glyoxylate synthase, reversible (GLXS), EC 2.3.3.9
   CoA + H+ + L-malate ⇌ Acetyl-CoA + glyoxylate + H2O  (cytoplasm)
   Genes: Pseudomonas_stutzeri_28a24__.RAST.CDS.3925 or Pseudomonas_stutzeri_28a24__.RAST.CDS.375

10. Glycolate oxidase (GLYCTO2), EC 1.1.3.15
   glycolate + Ubiquinone-8 → glyoxylate + Ubiquinol-8  (cytoplasm)
   Genes: Pseudomonas_stutzeri_28a24__.RAST.CDS.372 and Pseudomonas_stutzeri_28a24__.RAST.CDS.373 and Pseudomonas_stutzeri_28a24__.RAST.CDS.371

11. Glycolate oxidase (GLYCTO3), EC 1.1.3.15
   glycolate + Menaquinone 8 → glyoxylate + Menaquinol 8  (cytoplasm)
   Genes: Pseudomonas_stutzeri_28a24__.RAST.CDS.371 and Pseudomonas_stutzeri_28a24__.RAST.CDS.373 and Pseudomonas_stutzeri_28a24__.RAST.CDS.372

12. Glycolate oxidase (GLYCTO4), EC 1.1.3.15
   2-Demethylmenaquinone 8 + glycolate → 2-Demethylmenaquinol 8 + glyoxylate  (cytoplasm)
   Genes: Pseudomonas_stutzeri_28a24__.RAST.CDS.372 and Pseudomonas_stutzeri_28a24__.RAST.CDS.373 and Pseudomonas_stutzeri_28a24__.RAST.CDS.371

13. glu-L[c]:ferredoxin oxidoreductase (transaminating) (GLFRDO), EC 1.4.7.1
   Oxidized ferredoxin + 2 L-glutamate ⇌ 2-Oxoglutarate + Reduced ferredoxin + L-glutamine  (cytoplasm)
   Genes: Pseudomonas_stutzeri_28a24__.RAST.CDS.3030

14. Phosphoglycolate Phosphatase (PGLYCP), EC 3.1.3.18
   2-phosphonatoglycolate(3-) + H2O → glycolate + phosphate  (cytoplasm)
   Genes: Pseudomonas_stutzeri_28a24__.RAST.CDS.95 or Pseudomonas_stutzeri_28a24__.RAST.CDS.588

Genes: Pseudomonas_stutzeri_28a24__.RAST.CDS.1904, Pseudomonas_stutzeri_28a24__.RAST.CDS.2319, Pseudomonas_stutzeri_28a24__.RAST.CDS.2318, Pseudomonas_stutzeri_28a24__.RAST.CDS.2316, Pseudomonas_stutzeri_28a24__.RAST.CDS.2317, Pseudomonas_stutzeri_28a24__.RAST.CDS.4166, Pseudomonas_stutzeri_28a24__.RAST.CDS.1953, Pseudomonas_stutzeri_28a24__.RAST.CDS.3030, Pseudomonas_stutzeri_28a24__.RAST.CDS.1177, Pseudomonas_stutzeri_28a24__.RAST.CDS.2059, Pseudomonas_stutzeri_28a24__.RAST.CDS.3654, Pseudomonas_stutzeri_28a24__.RAST.CDS.4293, Pseudomonas_stutzeri_28a24__.RAST.CDS.889, Pseudomonas_stutzeri_28a24__.RAST.CDS.3925, Pseudomonas_stutzeri_28a24__.RAST.CDS.375, Pseudomonas_stutzeri_28a24__.RAST.CDS.371, Pseudomonas_stutzeri_28a24__.RAST.CDS.372, Pseudomonas_stutzeri_28a24__.RAST.CDS.373, Pseudomonas_stutzeri_28a24__.RAST.CDS.1175, Pseudomonas_stutzeri_28a24__.RAST.CDS.3239, Pseudomonas_stutzeri_28a24__.RAST.CDS.95, Pseudomonas_stutzeri_28a24__.RAST.CDS.588, Pseudomonas_stutzeri_28a24__.RAST.CDS.3240, Pseudomonas_stutzeri_28a24__.RAST.CDS.1174